Organism: Homo sapiens
Category: Metabolite Pathway / Metabolic

Description
A triglyceride (TG, triacylglycerol, TAG, or triacylglyceride) is an ester derived from glycerol and three fatty acids. Triglycerides are the main constituents of body fat in humans and other animals, as well as vegetable fat. They are also present in the blood to enable the bidirectional transference of adipose fat and blood glucose from the liver, and are a major component of human skin oils. (Wikipedia) De novo biosynthesis of triglycerides is also known as the phosphatidic acid pathway, and it is mainly associated with the liver and adipose tissue. All membrane-localized enzymes are coloured dark green in the image. First, dihydroxyacetone phosphate (or glycerone phosphate) from glycolysis is used by the cytosolic enzyme glycerol-3-phosphate dehydrogenase [NAD(+)] to synthesize sn-glycerol 3-phosphate. Second, the mitochondrial outer membrane enzyme glycerol-3-phosphate acyltransferase esterifies an acyl-group to the sn-1 position of sn-glycerol 3-phosphate to form 1-acyl-sn-glycerol 3-phosphate (lysophosphatidic acid or LPA). The next three steps are localized to the endoplasmic reticulum membrane. The enzyme 1-acyl-sn-glycerol-3-phosphate acyltransferase converts LPA into phosphatidic acid (1,2-diacyl-sn-glycerol 3-phosphate) by esterifying an acyl-group to the sn-2 position of the glycerol backbone. Next, magnesium-dependent phosphatidate phosphatase catalyzes the conversion of phosphatidic acid into diacylglycerol. Last, the enzyme diacylglycerol O-acyltransferase synthesizes triacylglycerol from diacylglycerol and a fatty acyl-CoA.

Proteins
Glycerol-3-phosphate acyltransferase 1, mitochondrial (GPAM, Q9HCL2); Glycerol-3-phosphate dehydrogenase [NAD(+)], cytoplasmic (GPD1, P21695); 1-acyl-sn-glycerol-3-phosphate acyltransferase alpha (AGPAT1, Q99943); Diacylglycerol O-acyltransferase 1 (DGAT1, O75907); Phosphatidate phosphatase LPIN1 (LPIN1, Q14693)

Metabolites
Arachidonyl-CoA; Coenzyme A; DG(16:0/20:4(5Z,8Z,11Z,14Z)/0:0); Dihydroxyacetone phosphate; Glycerol 3-phosphate; Hydrogen Ion; LPA(16:0/0:0); NAD; NADH; PA(16:0/20:4(5Z,8Z,11Z,14Z)); Palmityl-CoA; Phosphate; TG(16:0/20:4(5Z,8Z,11Z,14Z)/20:4(5Z,8Z,11Z,14Z))[iso3]; Water

Reactions
1. NADH + Dihydroxyacetone phosphate + Hydrogen Ion => NAD + Glycerol 3-phosphate; catalysed by Glycerol-3-phosphate dehydrogenase [NAD(+)], cytoplasmic (GPD1)
2. Palmityl-CoA + Glycerol 3-phosphate => Coenzyme A + LPA(16:0/0:0); catalysed by Glycerol-3-phosphate acyltransferase 1, mitochondrial (GPAM)
3. Arachidonyl-CoA + LPA(16:0/0:0) => Coenzyme A + PA(16:0/20:4(5Z,8Z,11Z,14Z)); catalysed by 1-acyl-sn-glycerol-3-phosphate acyltransferase alpha (AGPAT1)
4. Water + PA(16:0/20:4(5Z,8Z,11Z,14Z)) => DG(16:0/20:4(5Z,8Z,11Z,14Z)/0:0) + Phosphate; catalysed by Phosphatidate phosphatase LPIN1 (LPIN1)
5. DG(16:0/20:4(5Z,8Z,11Z,14Z)/0:0) + Arachidonyl-CoA => TG(16:0/20:4(5Z,8Z,11Z,14Z)/20:4(5Z,8Z,11Z,14Z))[iso3] + Coenzyme A; catalysed by Diacylglycerol O-acyltransferase 1 (DGAT1)

Linked pathways
Glycolysis via Dihydroxyacetone phosphate

References
PMID 18238778, PMID 21873652, PMID 16214399, PMID 8944226, PMID 24549054, PMID 7772607, PMID 14702039, PMID 17974005

Pathway: De Novo Triacylglycerol Biosynthesis TG(16:0/20:4(5Z,8Z,11Z,14Z)/20:4(5Z,8Z,11Z,14Z)) (SMP0015937, PW016812)